729.347 (emmamglass/Bacterial_Pathogens_GENRE_Database): Tryptophan metabolism
Organism: Parahaemophilus parainfluenzae
8 reactions and 8 genes.
The model file names no subsystems; reactions are grouped by the subsystem or pathway that their identifiers have in BiGG, VMH, KEGG or MetaCyc, so a group may be only a fragment of its pathway.
The model names genes by KEGG entries, such as hpr:PARA_15260. These are probably homologs, not this organism's own genes.

- NAD + CoA + 2-Oxoadipate <=> NADH + CO2 + Glutaryl-CoA in the cytosol. 2-Oxoadipate Dehydrogenase Complex (EC 1.2.4.2, 1.8.1.4, 2.3.1.61), encoded by hpr:PARA_15260.
- Indole-3-acetamide + H2O => Indoleacetate + NH3 in the cytosol. Indole Acetamide Hydrolase (EC 3.5.1.4), encoded by lagg:B0E33_10030.
- Indoleacetaldehyde + H2O + NAD <=> NADH + 2 H+ + Indoleacetate in the cytosol. Indole-3-acetaldehyde:NAD+ oxidoreductase (EC 1.2.1.3), encoded by aseg:NCTC10977_01488.
- o-Aminomuconate + H2O => 4-Oxalocrotonate + NH3 in the cytosol. 2-Aminomuconate Aminohydrolase (EC 3.5.99.5), encoded by rud:TH61_09900 or prn:BW723_00745.
- Serotonin + Acetyl-CoA => N-Acetylserotonin + CoA + H+ in the cytosol. Acetyl-CoA:aralkylamine N-acetyltransferase (EC 2.3.1.87), encoded by eame:GXP68_21665.
- 3-Hydroxyanthranilate + O2 => 2-Amino-3-carboxymuconate semialdehyde in the cytosol. 3-Hydroxyanthranilate:oxygen 3,4-oxidoreductase (decyclizing) (EC 1.13.11.6), encoded by mxa:MXAN_0919.
- 5-Hydroxyindoleacetaldehyde + H2O + NAD <=> 5-Hydroxyindoleacetate + NADH + 2 H+ in the cytosol. 5-Hydroxyindoleacetaldehyde:NAD+ oxidoreductase (EC 1.2.1.3), encoded by aseg:NCTC10977_01488.
- 4 O2 + 2 3-Hydroxyanthranilate => 2 O2- + Cinnavalininate + 2 H2O2 + 2 H+ in the cytosol. Hydorogen-peroxide:hydrogen-peroxide oxidoreductase (EC 1.11.1.21, 1.11.1.6), encoded by hil:HICON_04720.